Ether lipid metabolism in Campylobacter fetus subsp. testudinum Sp3
Subsystem of 1244529.3 (emmamglass/Bacterial_Pathogens_GENRE_Database), a genome-scale metabolic model of Campylobacter fetus subsp. testudinum Sp3. It holds 3 reactions and 3 genes.
The model file names no subsystems; reactions are grouped by the subsystem or pathway that their identifiers have in BiGG, VMH, KEGG or MetaCyc, so a group may be only a fragment of its pathway.
Gene identifiers with a prefix, such as rmuc:FOB66_16145, appear to be sequence matches in KEGG and can belong to other species.

reaction | equation | compartment | EC | gene rule | PMID
rxn33140_c: R07385 | Plasmenylethanolamine + H2O <-> Aminoethanol + 2-Acyl-1-(1-alkenyl)-sn-glycero-3-phosphate + H+ | cytosol | 3.1.4.4 | rmuc:FOB66_16145 | -
rxn07264_c: Plasmanylcholine 2-acylhydrolase | 1-Radyl-2-acyl-sn-glycero-3-phosphocholine + H2O <-> 1-Alkyl-sn-glycero-3-phosphocholine + Carboxylic acid + H+ | cytosol | 3.1.1.4 | dpb:BABL1_gene_172 or cfp:CR44_01045 | -
rxn07256_c: Plasmenylethanolamine 2-acylhydrolase | H2O + Plasmenylethanolamine <-> 1-Alkenylglycerophosphoethanolamine + Carboxylic acid + H+ | cytosol | 3.1.1.4 | dpb:BABL1_gene_172 or cfp:CR44_01045 | -